Cysteine Metabolism in Achromobacter xylosoxidans
Subsystem of Achromobacter xylosoxidans GCA_032703345.1 (cristalzucsd/Achromobacter_xylosoxidans), a genome-scale metabolic model of Achromobacter xylosoxidans. It holds 13 reactions and 31 genes.
The model file names no subsystems; reactions are grouped by the subsystem or pathway that their identifiers have in BiGG, VMH, KEGG or MetaCyc, so a group may be only a fragment of its pathway.

1. Serine O-acetyltransferase, EC 2.3.1.30
   L-Serine + Acetyl-CoA <-> O-Acetyl-L-serine + CoA  (cytoplasm)
   Genes: G_WOB72038__46__1 [WOB72038.1]

2. Cysteine synthase, EC 2.5.1.47, 2.5.1.65
   Hydrogen sulfide + O-Acetyl-L-serine -> Acetate + H+ + L-Cysteine  (cytoplasm)
   Genes: G_WOB75526__46__1 [WOB75526.1]

3. Cysteine Desulfhydrase, EC 4.4.1.28, 4.4.1.8, 4.4.1.1
   L-Cysteine + H2O -> Ammonium + Hydrogen sulfide + Pyruvate  (cytoplasm)
   Genes: G_WOB74039__46__1 [WOB74039.1] or G_WOB76869__46__1 [WOB76869.1] or G_WOB73864__46__1 [WOB73864.1]

4. Cysteine transaminase, EC 2.6.1.3, 2.6.1.1
   2-Oxoglutarate + L-Cysteine -> L-Glutamate + Mercaptopyruvate  (cytoplasm)
   Genes: G_WOB74558__46__1 [WOB74558.1] or G_WOB75121__46__1 [WOB75121.1] or G_WOB76134__46__1 [WOB76134.1] or G_WOB70974__46__1 [WOB70974.1] or G_WOB71019__46__1 [WOB71019.1] or G_WOB72947__46__1 [WOB72947.1] or G_WOB71432__46__1 [WOB71432.1] or G_WOB71756__46__1 [WOB71756.1] or G_WOB71966__46__1 [WOB71966.1] or G_WOB72248__46__1 [WOB72248.1] or G_WOB72248__46__1 [WOB72248.1] or G_WOB73554__46__1 [WOB73554.1] or G_WOB73875__46__1 [WOB73875.1]

5. 3-mercaptopyruvate sulfurtransferase, EC 2.8.1.2
   Hydrogen cyanide + Mercaptopyruvate -> Thiocyanate + H+ + Pyruvate  (cytoplasm)
   Genes: G_WOB75599__46__1 [WOB75599.1]

6. Alanyl aminopeptidase (cys-gly), EC 3.4.11.2, 3.4.13.18, 3.4.11.23, 3.4.11.1, 3.4.13.-
   Cys Gly + H2O -> L-Cysteine + Glycine  (cytoplasm)
   Genes: G_WOB75385__46__1 [WOB75385.1] or G_WOB75679__46__1 [WOB75679.1] or G_WOB76429__46__1 [WOB76429.1] or G_WOB71142__46__1 [WOB71142.1]

7. D-cysteine desulfhydrase, EC 4.4.1.15
   D-Cysteine + H2O -> Ammonium + Hydrogen sulfide + Pyruvate  (cytoplasm)
   Genes: G_WOB75452__46__1 [WOB75452.1]

8. Sulfate adenyltransferase, EC 2.7.7.4
   ATP + H2O + Sulfate + GTP -> Phosphate + GDP + Diphosphate + Adenosine 5'-phosphosulfate  (cytoplasm)
   Genes: G_WOB75544__46__1 [WOB75544.1] and G_WOB75545__46__1 [WOB75545.1]

9. Adenylyl-sulfate kinase, EC 2.7.1.25
   ATP + Adenosine 5'-phosphosulfate -> H+ + ADP + 3'-Phosphoadenylyl sulfate  (cytoplasm)

10. Phosphoadenylyl-sulfate reductase (thioredoxin), EC 1.8.4.8
   3'-Phosphoadenylyl sulfate + Reduced thioredoxin -> 2 H+ + Sulfite + Oxidized thioredoxin + Adenosine 3',5'-bisphosphate  (cytoplasm)
   Genes: (G_WOB75543__46__1 [WOB75543.1] and G_WOB75834__46__1 [WOB75834.1]) or G_WOB76566__46__1 [WOB76566.1]

11. 3',5'-bisphosphate nucleotidase, EC 3.1.3.7, 3.1.3.97
   Adenosine 3',5'-bisphosphate + H2O -> Phosphate + AMP  (cytoplasm)

12. Sulfite reductase (NADPH2), EC 1.8.1.2
   5 H+ + Sulfite + 3 NADPH -> Hydrogen sulfide + 3 NADP+ + 3 H2O  (cytoplasm)
   Genes: G_WOB73469__46__1 [WOB73469.1]

13. Phosphoadenylyl-sulfate reductase (glutaredoxin), EC 1.8.4.8
   Glutaredoxin (reduced) + 3'-Phosphoadenylyl sulfate -> 2 H+ + Sulfite + Adenosine 3',5'-bisphosphate + Glutaredoxin (oxidized)  (cytoplasm)
   Genes: (G_WOB75543__46__1 [WOB75543.1] and G_WOB73526__46__1 [WOB73526.1]) or (G_WOB73480__46__1 [WOB73480.1] and G_WOB75543__46__1 [WOB75543.1])

Genes: G_WOB74039__46__1, G_WOB76869__46__1, G_WOB73864__46__1, G_WOB72038__46__1, G_WOB75543__46__1, G_WOB75834__46__1, G_WOB76566__46__1, G_WOB73469__46__1, G_WOB75385__46__1, G_WOB75679__46__1, G_WOB76429__46__1, G_WOB71142__46__1, G_WOB75452__46__1, G_WOB74558__46__1, G_WOB75121__46__1, G_WOB76134__46__1, G_WOB70974__46__1, G_WOB71019__46__1, G_WOB72947__46__1, G_WOB71432__46__1, G_WOB71756__46__1, G_WOB71966__46__1, G_WOB72248__46__1, G_WOB73554__46__1, G_WOB73875__46__1, G_WOB75526__46__1, G_WOB75599__46__1, G_WOB73526__46__1, G_WOB73480__46__1, G_WOB75544__46__1, G_WOB75545__46__1